Organism: Homo sapiens
Category: Metabolite Pathway / Metabolic

## Description
A triglyceride (TG, triacylglycerol, TAG, or triacylglyceride) is an ester derived from glycerol and three fatty acids. Triglycerides are the main constituents of body fat in humans and other animals, as well as vegetable fat. They are also present in the blood to enable the bidirectional transference of adipose fat and blood glucose from the liver, and are a major component of human skin oils. (Wikipedia) De novo biosynthesis of triglycerides is also known as the phosphatidic acid pathway, and it is mainly associated with the liver and adipose tissue. All membrane-localized enzymes are coloured dark green in the image. First, dihydroxyacetone phosphate (or glycerone phosphate) from glycolysis is used by the cytosolic enzyme glycerol-3-phosphate dehydrogenase [NAD(+)] to synthesize sn-glycerol 3-phosphate. Second, the mitochondrial outer membrane enzyme glycerol-3-phosphate acyltransferase esterifies an acyl-group to the sn-1 position of sn-glycerol 3-phosphate to form 1-acyl-sn-glycerol 3-phosphate (lysophosphatidic acid or LPA). The next three steps are localized to the endoplasmic reticulum membrane. The enzyme 1-acyl-sn-glycerol-3-phosphate acyltransferase converts LPA into phosphatidic acid (1,2-diacyl-sn-glycerol 3-phosphate) by esterifying an acyl-group to the sn-2 position of the glycerol backbone. Next, magnesium-dependent phosphatidate phosphatase catalyzes the conversion of phosphatidic acid into diacylglycerol. Last, the enzyme diacylglycerol O-acyltransferase synthesizes triacylglycerol from diacylglycerol and a fatty acyl-CoA.

## Reactions and transport
1. NADH + Dihydroxyacetone phosphate + Hydrogen Ion => NAD + Glycerol 3-phosphate; catalyst: Glycerol-3-phosphate dehydrogenase [NAD(+)], cytoplasmic (GPD1)
2. alpha-Linolenoyl-CoA + Glycerol 3-phosphate => Coenzyme A + LPA(18:3(9Z,12Z,15Z)/0:0); catalyst: Glycerol-3-phosphate acyltransferase 1, mitochondrial (GPAM)
3. LPA(18:3(9Z,12Z,15Z)/0:0) + cis-Vaccenoyl-CoA => Coenzyme A + PA(18:3(9Z,12Z,15Z)/18:1(11Z)); catalyst: 1-acyl-sn-glycerol-3-phosphate acyltransferase alpha (AGPAT1)
4. Water + PA(18:3(9Z,12Z,15Z)/18:1(11Z)) => DG(18:3(9Z,12Z,15Z)/18:1(11Z)/0:0) + Phosphate; catalyst: Phosphatidate phosphatase LPIN1 (LPIN1)
5. DG(18:3(9Z,12Z,15Z)/18:1(11Z)/0:0) + Stearidonoyl-CoA => Coenzyme A + TG(18:3(9Z,12Z,15Z)/18:1(11Z)/18:4(6Z,9Z,12Z,15Z)); catalyst: Diacylglycerol O-acyltransferase 1 (DGAT1)

## Linked pathways
Glycolysis via Dihydroxyacetone phosphate

## Proteins
Glycerol-3-phosphate acyltransferase 1, mitochondrial (GPAM, Q9HCL2); Glycerol-3-phosphate dehydrogenase [NAD(+)], cytoplasmic (GPD1, P21695); 1-acyl-sn-glycerol-3-phosphate acyltransferase alpha (AGPAT1, Q99943); Diacylglycerol O-acyltransferase 1 (DGAT1, O75907); Phosphatidate phosphatase LPIN1 (LPIN1, Q14693)

## Metabolites
Coenzyme A; DG(18:3(9Z,12Z,15Z)/18:1(11Z)/0:0); Dihydroxyacetone phosphate; Glycerol 3-phosphate; Hydrogen Ion; LPA(18:3(9Z,12Z,15Z)/0:0); NAD; NADH; PA(18:3(9Z,12Z,15Z)/18:1(11Z)); Phosphate; Stearidonoyl-CoA; TG(18:3(9Z,12Z,15Z)/18:1(11Z)/18:4(6Z,9Z,12Z,15Z)); Water; alpha-Linolenoyl-CoA; cis-Vaccenoyl-CoA

## References
PMID 18238778, PMID 21873652, PMID 16214399, PMID 8944226, PMID 24549054, PMID 7772607, PMID 14702039, PMID 17974005

Pathway: De Novo Triacylglycerol Biosynthesis TG(18:3(9Z,12Z,15Z)/18:1(11Z)/18:4(6Z,9Z,12Z,15Z)) (SMP0025675, PW026550)